De Novo Triacylglycerol Biosynthesis TG(14:1(9Z)/22:1(13Z)/20:1(11Z)) (SMP0020903, PW021778)

Organism: Homo sapiens
Category: Metabolic

Description
A triglyceride (TG, triacylglycerol, TAG, or triacylglyceride) is an ester derived from glycerol and three fatty acids. Triglycerides are the main constituents of body fat in humans and other animals, as well as vegetable fat. They are also present in the blood to enable the bidirectional transference of adipose fat and blood glucose from the liver, and are a major component of human skin oils. (Wikipedia) De novo biosynthesis of triglycerides is also known as the phosphatidic acid pathway, and it is mainly associated with the liver and adipose tissue. All membrane-localized enzymes are coloured dark green in the image. First, dihydroxyacetone phosphate (or glycerone phosphate) from glycolysis is used by the cytosolic enzyme glycerol-3-phosphate dehydrogenase [NAD(+)] to synthesize sn-glycerol 3-phosphate. Second, the mitochondrial outer membrane enzyme glycerol-3-phosphate acyltransferase esterifies an acyl-group to the sn-1 position of sn-glycerol 3-phosphate to form 1-acyl-sn-glycerol 3-phosphate (lysophosphatidic acid or LPA). The next three steps are localized to the endoplasmic reticulum membrane. The enzyme 1-acyl-sn-glycerol-3-phosphate acyltransferase converts LPA into phosphatidic acid (1,2-diacyl-sn-glycerol 3-phosphate) by esterifying an acyl-group to the sn-2 position of the glycerol backbone. Next, magnesium-dependent phosphatidate phosphatase catalyzes the conversion of phosphatidic acid into diacylglycerol. Last, the enzyme diacylglycerol O-acyltransferase synthesizes triacylglycerol from diacylglycerol and a fatty acyl-CoA.

Proteins
Glycerol-3-phosphate acyltransferase 1, mitochondrial (GPAM, Q9HCL2); Glycerol-3-phosphate dehydrogenase [NAD(+)], cytoplasmic (GPD1, P21695); 1-acyl-sn-glycerol-3-phosphate acyltransferase alpha (AGPAT1, Q99943); Diacylglycerol O-acyltransferase 1 (DGAT1, O75907); Phosphatidate phosphatase LPIN1 (LPIN1, Q14693)

Metabolites
Coenzyme A; DG(14:1(9Z)/22:1(13Z)/0:0); Dihydroxyacetone phosphate; Erucoyl-CoA; Glycerol 3-phosphate; Gondoyl-CoA; Hydrogen Ion; LPA(14:1(9Z)/0:0); Myristoleoyl-CoA; NAD; NADH; PA(14:1(9Z)/22:1(13Z)); Phosphate; TG(14:1(9Z)/22:1(13Z)/20:1(11Z)); Water

Reactions
1. NADH + Dihydroxyacetone phosphate + Hydrogen Ion => NAD + Glycerol 3-phosphate; catalyst: Glycerol-3-phosphate dehydrogenase [NAD(+)], cytoplasmic (GPD1)
2. Myristoleoyl-CoA + Glycerol 3-phosphate => Coenzyme A + LPA(14:1(9Z)/0:0); catalyst: Glycerol-3-phosphate acyltransferase 1, mitochondrial (GPAM)
3. LPA(14:1(9Z)/0:0) + Erucoyl-CoA => Coenzyme A + PA(14:1(9Z)/22:1(13Z)); catalyst: 1-acyl-sn-glycerol-3-phosphate acyltransferase alpha (AGPAT1)
4. Water + PA(14:1(9Z)/22:1(13Z)) => DG(14:1(9Z)/22:1(13Z)/0:0) + Phosphate; catalyst: Phosphatidate phosphatase LPIN1 (LPIN1)
5. Gondoyl-CoA + DG(14:1(9Z)/22:1(13Z)/0:0) => Coenzyme A + TG(14:1(9Z)/22:1(13Z)/20:1(11Z)); catalyst: Diacylglycerol O-acyltransferase 1 (DGAT1)

Linked pathways
Glycolysis via Dihydroxyacetone phosphate

References
PMID 18238778, PMID 21873652, PMID 16214399, PMID 8944226, PMID 24549054, PMID 7772607, PMID 14702039, PMID 17974005